Nitrogen cycle - Streptosporangium roseum
KEGG pathway sro01310
Organism: Streptosporangium roseum (Prokaryotes > Bacteria > Actinomycetota > Streptosporangium)
Genes are placed on KEGG's reference pathway by orthology. The organism may not use every step.
Class: Pathway map

This map is essentially the same as map00910 Nitrogen metabolism, but an emphasis here is how chemical compounds are transformed as a biogeochemical cycle and how different microorganisms are involved in specific transformation processes represented by KEGG module M numbers. They include: nitrogen fixation of converting atmospheric nitrogen to ammonia by diazotrophs, such as Rhizobium and Klebsiella, nitrification or oxidation of ammonia to nitrite and nitrate by denitrifying bacteria, such as Nitrosospira, denitrification or reduction of nitrate ultimately to molecular nitrogen by denitrifying bacteria, such as Pseudomonas, dissimilatory nitrate reduction from nitrate to ammonia by many bacteria including Enterobacteria, and annamox or anaerobic ammonium oxidation for conversion of nitrite and ammonium ion directly to molecular nitrogen by certain Planctomycetota. In the nitrogen cycle, eukaryotes are involved only in the energy-consuming assimilatory nitrate reduction. More details of organism groups responsible for each transformation step can be viewed from Taxonomy mapping.

Dissimilatory nitrate reduction, nitrate => ammonia (module M00530, complete in this genome):
1) Nitrate => Nitrite. Nitrite + Acceptor + H2O <=> Nitrate + Reduced acceptor (R00798, EC 1.7.99.-). Catalysed by assimilatory nitrate reductase electron transfer subunit: Sros_5925; nitrate reductase / nitrite oxidoreductase, alpha subunit: Sros_1924, Sros_5441; nitrate reductase / nitrite oxidoreductase, beta subunit: Sros_1923, Sros_5442; assimilatory nitrate reductase catalytic subunit: Sros_5926; nitrate reductase gamma subunit: Sros_1921, Sros_5444. Alternatively: Nitrate + Hydroquinone <=> Nitrite + Quinone + H2O (R09497, EC 1.7.5.1). Catalysed by nitrate reductase / nitrite oxidoreductase, alpha subunit: Sros_1924, Sros_5441; nitrate reductase / nitrite oxidoreductase, beta subunit: Sros_1923, Sros_5442; nitrate reductase gamma subunit: Sros_1921, Sros_5444.
2) Nitrite => Ammonia. Ammonia + 3 NAD+ + 2 H2O <=> Nitrite + 3 NADH + 3 H+ (R00787, EC 1.7.1.15). Catalysed by nitrite reductase (NADH) large subunit: Sros_5924; nitrite reductase (NADH) small subunit: Sros_5923.

Denitrification, nitrate => nitrogen (module M00529, partly present):
1) Nitrate => Nitrite. Reaction R00798 (Sros_5925, Sros_1924, Sros_5441, Sros_1923, Sros_5442, Sros_5926, Sros_1921, Sros_5444), as in step 1 of module M00530.
2) Nitrite => Nitric oxide. Nitric oxide + H2O + Ferricytochrome c <=> Nitrite + Ferrocytochrome c + H+ (R00783, EC 1.7.2.1). Catalysed by nitrite reductase (NO-forming): Sros_4252. Alternatively: Nitric oxide + H2O + Oxidized azurin <=> Nitrite + Reduced azurin + H+ (R00785, EC 1.7.2.1). Catalysed by nitrite reductase (NO-forming): Sros_4252.
3) Nitric oxide => Nitrous oxide. Reaction R00294. No gene is listed for this step.
4) Nitrous oxide => Nitrogen. Reaction R02804. No gene is listed for this step.

Modules complete in this genome:
* Dissimilatory nitrate reduction, nitrate => ammonia (M00530)
